One subsystem of AGORA2 Streptococcus mutans TCI 153, a genome-scale metabolic model of Streptococcus mutans TCI 153, version 2.01: 6 reactions and 10 genes.

1. D-Glutamate hydro-lyase (cyclizing)
   D-Glutamate <-> 5-Oxo-D-proline + H2O  (cytosol)
   Genes: pheA or K7M_RS0103540

2. glutamate racemase, EC 5.1.1.3
   D-Glutamate <-> L-glutamate  (cytosol)
   Genes: K7M_RS0107775 or WP_002262556.1
   MetaNetX MNXR31606

3. ATP:L-glutamate 1-phosphotransferase
   ATP + L-glutamate + H+ <-> ADP + L-Glutamyl 1-phosphate  (cytosol)
   Genes: K7M_RS0101600 or WP_002289935.1

4. Glutamine Synthetase, EC 6.3.1.2
   ATP + L-glutamate + Ammonium -> ADP + L-glutamine + H+ + phosphate  (cytosol)
   Genes: K7M_RS0101615
   Rhea 16172; KEGG R00253; MetaNetX MNXR100024

5. L-Glutamate:NADP+ oxidoreductase (transaminating), EC 1.4.1.13
   2 L-glutamate + NADP+ <-> 2-Oxoglutarate + L-glutamine + H+ + NADPH  (cytosol)
   Genes: (K7M_RS0101620 or K7M_RS0101625) and unknown gene
   MetaNetX MNXR31609

6. glutamate dehydrogenase (NADP), EC 1.4.1.4
   L-glutamate + H2O + NADP+ <-> 2-Oxoglutarate + H+ + NADPH + Ammonium  (cytosol)
   Genes: K7M_RS0104090
   MetaNetX MNXR82980

Subsystem: Glutamate metabolism